# Cardiolipin Biosynthesis CL(18:0/22:6(4Z,7Z,10Z,13Z,16Z,19Z)/18:4(6Z,9Z,12Z,15Z)/18:4(6Z,9Z,12Z,15Z)) (SMP0651584)

Organism: Rattus norvegicus
Category: Metabolite Pathway / Metabolic

## Summary
Cardiolipin (CL) is an important component of the inner mitochondrial membrane where it constitutes about 20% of the total lipid composition. It is essential for the optimal function of numerous enzymes that are involved in mitochondrial energy metabolism (Wikipedia). Cardiolipin biosynthesis occurs mainly in the mitochondria, but there also exists an alternative synthesis route for CDP-diacylglycerol that takes place in the endoplasmic reticulum. This second route may supplement this pathway. All membrane-localized enzymes are coloured dark green in the image. First, dihydroxyacetone phosphate (or glycerone phosphate) from glycolysis is used by the cytosolic enzyme glycerol-3-phosphate dehydrogenase [NAD(+)] to synthesize sn-glycerol 3-phosphate. Second, the mitochondrial outer membrane enzyme glycerol-3-phosphate acyltransferase esterifies an acyl-group to the sn-1 position of sn-glycerol 3-phosphate to form 1-acyl-sn-glycerol 3-phosphate (lysophosphatidic acid or LPA). Third, the enzyme 1-acyl-sn-glycerol-3-phosphate acyltransferase converts LPA into phosphatidic acid (PA or 1,2-diacyl-sn-glycerol 3-phosphate) by esterifying an acyl-group to the sn-2 position of the glycerol backbone. PA is then transferred to the inner mitochondrial membrane to continue cardiolipin synthesis. Fourth, magnesium-dependent phosphatidate cytidylyltransferase catalyzes the conversion of PA into CDP-diacylglycerol. Fifth, CDP-diacylglycerol--glycerol-3-phosphate 3-phosphatidyltransferase synthesizes phosphatidylglycerophosphate (PGP). Sixth, phosphatidylglycerophosphatase and protein-tyrosine phosphatase dephosphorylates PGP to form phosphatidylglycerol (PG). Last, cardiolipin synthase catalyzes the synthesis of cardiolipin by transferring a phosphatidyl group from a second CDP-diacylglycerol to PG. It requires a divalent metal cation cofactor.

## References
PMID 15057822, PMID 22673903, PMID 15489334, PMID 15632090